One subsystem of 2035835.0 (lanl/friendlyNets), a genome-scale metabolic model of Geodermatophilus chilensis: 23 reactions and 54 genes.
The model file names no subsystems; reactions are grouped by the subsystem or pathway that their identifiers have in BiGG, VMH, KEGG or MetaCyc, so a group may be only a fragment of its pathway.

1. ATP:L-aspartate 4-phosphotransferase, EC 2.7.2.4
   ATP + L-Aspartate <-> 4-Phospho-L-aspartate + ADP  (cytosol)
   Genes: WP_100500882.1

2. L-Aspartate-4-semialdehyde:NADP+ oxidoreductase (phosphorylating), EC 1.2.1.11
   NADPH + H+ + 4-Phospho-L-aspartate -> NADP + Phosphate + L-Aspartate4-semialdehyde  (cytosol)
   Genes: WP_100500881.1

3. L-Homoserine:NAD+ oxidoreductase, EC 1.1.1.3
   L-Homoserine + NAD <-> NADH + H+ + L-Aspartate4-semialdehyde  (cytosol)
   Genes: WP_100498259.1

4. L-Homoserine:NADP+ oxidoreductase, EC 1.1.1.3
   NADP + L-Homoserine <-> NADPH + H+ + L-Aspartate4-semialdehyde  (cytosol)
   Genes: WP_100498259.1

5. ATP:(R)-glycerate 3-phosphotransferase, EC 2.7.1.31
   Glycerate + ATP -> 3-Phosphoglycerate + ADP + H+  (cytosol)
   Genes: WP_100499134.1 or WP_100502187.1

6. 3-Phospho-D-glycerate:NAD+ 2-oxidoreductase, EC 1.1.1.95
   NAD + 3-Phosphoglycerate <-> 3-Phosphonooxypyruvate + NADH + H+  (cytosol)
   Genes: WP_100499299.1 or WP_100501866.1 or WP_198588048.1 or WP_100497771.1

7. 3-Phosphoserine:2-oxoglutarate aminotransferase, EC 2.6.1.52
   2-Oxoglutarate + phosphoserine <-> L-Glutamate + 3-Phosphonooxypyruvate  (cytosol)
   Genes: WP_100499626.1

8. Sarcosine:oxygen oxidoreductase (demethylating), EC 1.5.3.1
   Sarcosine + H2O + O2 -> Formaldehyde + H2O2 + Glycine  (cytosol)
   Genes: WP_100497853.1 or WP_100501551.1 or ((WP_100501553.1 or WP_100497854.1 or WP_100498594.1) and (WP_100501800.1 or WP_100497852.1)) or WP_100501801.1 or WP_100497851.1

9. 5,10-Methylenetetrahydrofolate:glycine hydroxymethyltransferase, EC 2.1.2.1
   H2O + Glycine + 5-10-Methylenetetrahydrofolate <-> Tetrahydrofolate + L-Serine  (cytosol)
   Genes: WP_198588538.1 or WP_100498430.1 or WP_100497855.1

10. L-serine ammonia-lyase, EC 4.2.1.13, 4.3.1.17, 4.3.1.19
   L-Serine -> NH3 + Pyruvate  (cytosol)
   Genes: WP_232806900.1 or WP_232806740.1 or WP_232807148.1 or ((WP_269799625.1 or WP_100501802.1 or WP_100497845.1) and (WP_269799625.1 or WP_100501802.1 or WP_100497845.1))

11. L-serine hydro-lyase [adding 1-C-(indol-3-yl)glycerol 3-phosphate; L-tryptophan and glyceraldehyde-3-phosphate-forming], EC 4.2.1.20
   L-Serine + Indoleglycerol phosphate -> H2O + L-Tryptophan + Glyceraldehyde3-phosphate  (cytosol)
   Genes: WP_100502255.1 and WP_100502256.1

12. L-serine hydro-lyase (adding homocysteine; L-cystathionine-forming), EC 4.2.1.22
   L-Serine + Homocysteine <-> (2R)-2-azaniumyl-4-{[(2R)-2-azaniumyl-2-carboxylatoethyl]sulfanyl}butanoate + H2O  (cytosol)
   Genes: WP_100498180.1

13. S-aminomethyldihydrolipoylprotein:(6S)-tetrahydrofolate aminomethyltransferase (ammonia-forming), EC 2.1.2.10
   Tetrahydrofolate + S-Aminomethyldihydrolipoylprotein -> Dihydrolipolprotein + NH3 + 5-10-Methylenetetrahydrofolate  (cytosol)
   Genes: (WP_100501395.1 or WP_100498330.1) and WP_100501715.1

14. glycine:oxygen oxidoreductase (deaminating), EC 1.4.3.19, 1.4.3.2, 1.4.3.3
   H2O + O2 + Glycine -> Glyoxalate + NH3 + H2O2  (cytosol)
   Genes: WP_100501634.1 or WP_269799603.1 or WP_100501846.1

15. glycine:lipoylprotein oxidoreductase (decarboxylating and acceptor-aminomethylating), EC 1.4.4.2
   Lipoylprotein + Glycine + H+ -> S-Aminomethyldihydrolipoylprotein + CO2  (cytosol)
   Genes: WP_100498334.1

16. L-threonine acetaldehyde-lyase (glycine-forming), EC 4.1.2.5
   L-Threonine <-> Glycine + Acetaldehyde  (cytosol)
   Genes: WP_100498437.1

17. L-Allothreonine acetaldehyde-lyase, EC 4.1.2.48, 4.1.2.49, 4.1.2.5
   L-Allothreonine <-> Glycine + Acetaldehyde  (cytosol)
   Genes: WP_100498437.1

18. ATP:L-homoserine O-phosphotransferase, EC 2.7.1.39
   ATP + L-Homoserine -> O-Phospho-L-homoserine + ADP + H+  (cytosol)
   Genes: WP_100498261.1

19. O-phospho-L-homoserine phosphate-lyase (adding water;L-threonine-forming), EC 4.2.3.1, 4.2.99.2
   H2O + O-Phospho-L-homoserine -> Phosphate + L-Threonine  (cytosol)
   Genes: WP_100498260.1

20. L-threonine ammonia-lyase (2-oxobutanoate-forming), EC 4.3.1.19
   L-Threonine -> 2-Oxobutyrate + NH3  (cytosol)
   Genes: WP_232806900.1 or WP_232806740.1 or WP_232807148.1

21. O-phospho-L-serine phosphohydrolase, EC 3.1.3.3
   phosphoserine + H2O -> Phosphate + L-Serine  (cytosol)
   Genes: WP_232807189.1 or WP_100501780.1 or WP_198588373.1

22. L-cystathionine cysteine-lyase (deaminating; 2-oxobutanoate-forming), EC 4.4.1.1
   H2O + Cystathionine -> NH3 + L-Cysteine + 2-Oxobutyrate  (cytosol)
   Genes: WP_100497752.1 or WP_100498181.1

23. choline dehydrogenase, EC 1.1.1.1
   NAD + Choline <-> Betaine aldehyde + NADH + H+  (cytosol)
   Genes: WP_232806731.1 or WP_100502179.1 or WP_198588250.1 or WP_100498460.1 or WP_100497998.1 or WP_198588218.1 or WP_100499286.1 or WP_269799587.1

Subsystem: Glycine, serine and threonine metabolism